One subsystem of SRR9206125.asm1 (Gibbons-Lab/2021_microbiome_course_data), a genome-scale metabolic model of an organism or community that the file does not name: 12 reactions and 12 genes.
The model file names no subsystems; reactions are grouped by the subsystem or pathway that their identifiers have in BiGG, VMH, KEGG or MetaCyc, so a group may be only a fragment of its pathway.

- Citrate <-> Isocitrate in the cytosol. Aconitate hydratase (EC 4.2.1.3), encoded by k141_26_25 or (k141_26_24 and k141_26_25).
- Cis-Aconitate + H2O <-> Isocitrate in the cytosol. Aconitase (half-reaction B, Isocitrate hydro-lyase) (EC 4.2.1.3), encoded by k141_26_25.
- Isocitrate + NADP+ <-> 2-Oxoglutarate + CO2 + NADPH in the cytosol. Isocitrate dehydrogenase (NADP) (EC 1.1.1.42), encoded by k141_26_27.
- 2-Oxoglutarate + CoA + NAD+ -> CO2 + NADH + Succinyl-CoA in the cytosol. 2-Oxogluterate dehydrogenase (EC 1.2.1.52, 1.2.4.2, 1.8.1.4, 2.3.1.61), encoded by k141_70_171 or k141_9_1 or (k141_70_171 and k141_9_1).
- 2-Oxoglutarate + CoA + 2 Oxidized ferredoxin -> CO2 + 2 Reduced ferredoxin + H+ + Succinyl-CoA in the cytosol. MNXR84838, encoded by k141_14_7 and k141_14_8.
- Citrate <-> Cis-Aconitate + H2O in the cytosol. Aconitase (half-reaction A, Citrate hydro-lyase) (EC 4.2.1.3), encoded by k141_26_25.
- FADH2 + Fumarate -> FAD + Succinate in the cytosol. FRD (EC 1.3.5.1), encoded by k141_16_53.
- Fumarate + Menaquinol 8 -> Menaquinone 8 + Succinate in the cytosol. Fumarate reductase, encoded by k141_0_118 or k141_16_53 or (k141_0_118 and k141_16_53).
- 2-Demethylmenaquinol 8 + Fumarate -> 2-Demethylmenaquinone 8 + Succinate in the cytosol. Fumarate reductase (EC 1.3.99.1), encoded by k141_0_118 or k141_16_53 or (k141_0_118 and k141_16_53).
- Fumarate + H2O <-> L-Malate in the cytosol. Fumarase (EC 4.2.1.2), encoded by k141_47_274 or k141_70_175.
- L-Malate + NAD+ <-> H+ + NADH + Oxaloacetate in the cytosol. Malate dehydrogenase (EC 1.1.1.299, 1.1.1.37), encoded by k141_16_26.
- FADH2 + Fumarate -> FAD + Succinate in the cytosol. Succinate dehydrogenase (EC 1.3.5.1), encoded by k141_0_118 or k141_16_53.

Genes: k141_26_25, k141_26_24, k141_70_171, k141_9_1, k141_16_53, k141_0_118, k141_47_274, k141_70_175, k141_26_27, k141_14_7, k141_14_8, k141_16_26

Subsystem: Citric Acid Cycle